Pentose and glucuronate interconversions in Streptococcus pneumoniae TIGR4
Subsystem of Streptococcus pneumoniae TIGR4 (ModelSEED/ProjectNotebooks), a genome-scale metabolic model of Streptococcus pneumoniae TIGR4. It holds 6 reactions and 6 genes.
The model file names no subsystems; reactions are grouped by the subsystem or pathway that their identifiers have in BiGG, VMH, KEGG or MetaCyc, so a group may be only a fragment of its pathway.

1. L-ribulose-5-phosphate 4-epimerase (rxn04082), EC 5.1.3.4
   L-ribulose-5-phosphate ⇌ D-Xylulose5-phosphate  (cytosol)
   Genes: peg_2316

2. 3-dehydro-L-gulonate-6-phosphate carboxy-lyase (rxn04928), EC 4.1.1.85
   H+ + 3-keto-L-gulonate-6-phosphate → L-Xylulose 5-phosphate + CO2  (cytosol)
   Genes: peg_1907

3. L-ribulose-5-phosphate 3-epimerase (rxn02321), EC 5.-.-.-, 5.1.3.1, 5.1.3.22
   L-ribulose-5-phosphate ⇌ L-Xylulose 5-phosphate  (cytosol)
   Genes: peg_1906

4. L-Arabitol:NADP+ 1-oxidoreductase (rxn01291), EC 1.1.1.21
   L-Lyxitol + NADP ⇌ H+ + NADPH + L-Arabinose  (cytosol)
   Genes: peg_1379

5. UTP:alpha-D-glucose-1-phosphate uridylyltransferase (rxn00213), EC 2.7.7.9
   UTP + Glucose-1-phosphate ⇌ PPi + UDP-glucose  (cytosol)
   Genes: peg_1958

6. UDPglucose:NAD+ oxidoreductase (rxn00211), EC 1.1.1.22
   2 NAD + H2O + UDP-glucose ⇌ 3 H+ + 2 NADH + UDPglucuronate  (cytosol)
   Genes: peg_2105